2702.269 (emmamglass/Gardnerella_Pangenome): Pantothenate and CoA biosynthesis
Organism: Gardnerella vaginalis
8 reactions and 7 genes.
The model file names no subsystems; reactions are grouped by the subsystem or pathway that their identifiers have in BiGG, VMH, KEGG or MetaCyc, so a group may be only a fragment of its pathway.
Identifiers like gvg:HMPREF0421_21225 are KEGG genes, often of other species, which seem to stand in for this genome's matching genes.

reaction | equation | compartment | EC | gene rule | PMID
CoA:apo-[acyl-carrier-protein] pantetheinephosphotransferase | apo-ACP + CoA <=> Adenosine 3-5-bisphosphate + ACP | cytosol | 2.7.8.-, 2.7.8.7 | gvg:HMPREF0421_21225 | -
(R)-Pantoate:NADP+ 2-oxidoreductase | Pantoate + NADP <=> 2-Dehydropantoate + NADPH + H+ | cytosol | 1.1.1.169 | gvg:HMPREF0421_20203 | -
ATP:pantothenate 4'-phosphotransferase | Pantetheine + ATP <=> Phosphopantetheine + ADP + H+ | cytosol | 2.7.1.33, 2.7.1.34 | gvg:HMPREF0421_20922 | -
Pantetheine-Phosphate Adenylyltransferase | ATP + Phosphopantetheine => PPi + Dephospho-CoA | cytosol | 2.7.7.3 | gvg:HMPREF0421_21135 or gvh:HMPREF9231_0402 | -
Dephospho-Coa Kinase | Dephospho-CoA + ATP => ADP + CoA + H+ | cytosol | 2.7.1.24 | gvg:HMPREF0421_20978 | -
ATP:pantothenate 4'-phosphotransferase | PAN + ATP <=> 4-phosphopantothenate + ADP + H+ | cytosol | 2.7.1.33 | gvg:HMPREF0421_20922 | -
ATP:pantothenate 4'-phosphotransferase | N-Pantothenoylcysteine + ATP <=> (R)-4'-Phosphopantothenoyl-L-cysteine + ADP + H+ | cytosol | 2.7.1.33 | gvg:HMPREF0421_20922 | -
Acetolactate Synthase | 2 Pyruvate + H+ => ALCTT + CO2 | cytosol | 2.2.1.6 | gvg:HMPREF0421_20896 | -

Genes: gvg:HMPREF0421_20978, gvg:HMPREF0421_21225, gvg:HMPREF0421_20203, gvg:HMPREF0421_20922, gvg:HMPREF0421_21135, gvh:HMPREF9231_0402, gvg:HMPREF0421_20896